Pathway: Carbon metabolism - Acinetobacter sp. C26M
KEGG pathway accz01200
Organism: Acinetobacter sp. C26M
Genes are placed on KEGG's reference pathway by orthology. The organism may not use every step.
Only part of this genome's gene assignments is listed here.
Class: Pathway map

Carbon metabolism is the most basic aspect of life. This map presents an overall view of central carbon metabolism, where the number of carbons is shown for each compound denoted by a circle, excluding a cofactor (CoA, CoM, THF, or THMPT) that is replaced by an asterisk. The map contains carbon utilization pathways of glycolysis (map00010), pentose phosphate pathway (map00030), and citrate cycle (map00020), and six known carbon fixation pathways (map00710 and map00720) as well as some pathways of methane metabolism (map00680). The six carbon fixation pathways are: (1) reductive pentose phosphate cycle (Calvin cycle) in plants and cyanobacteria that perform oxygenic photosynthesis, (2) reductive citrate cycle in photosynthetic green sulfur bacteria and some chemolithoautotrophs, (3) 3-hydroxypropionate bi-cycle in photosynthetic green nonsulfur bacteria, two variants of 4-hydroxybutyrate pathways in Crenarchaeota called (4) hydroxypropionate-hydroxybutyrate cycle and (5) dicarboxylate-hydroxybutyrate cycle, and (6) reductive acetyl-CoA pathway in methanogenic bacteria.

Phosphate acetyltransferase-acetate kinase pathway, acetyl-CoA => acetate (module M00579, complete in this genome)
(1) Acetyl-CoA <=> Acetyl phosphate. Acetyl-CoA + Orthophosphate <=> CoA + Acetyl phosphate (R00230, EC 2.3.1.8). Catalysed by phosphate acetyltransferase: pta (NDN11_02455).
(2) Acetyl phosphate <=> Acetate. ATP + Acetate <=> ADP + Acetyl phosphate (R00315, EC 2.7.2.1). Catalysed by acetate kinase: NDN11_02460.

Further reactions
- Acetyl-CoA => Malonyl-CoA. ATP + Acetyl-CoA + HCO3- <=> ADP + Orthophosphate + Malonyl-CoA (R00742, EC 6.4.1.2). Catalysed by acetyl-CoA carboxylase, biotin carboxylase subunit: accC (NDN11_10120); acetyl-CoA carboxylase carboxyl transferase subunit beta: accD (NDN11_15035).
- 3-Hydroxypropionyl-CoA => Propenoyl-CoA. 3-Hydroxypropionyl-CoA <=> Propenoyl-CoA + H2O (R03045, EC 4.2.1.17). Catalysed by 3-hydroxyacyl-CoA dehydrogenase / enoyl-CoA hydratase / 3-hydroxybutyryl-CoA epimerase / enoyl-CoA isomerase: fadB (NDN11_16505).
- Fumarate <=> (S)-Malate. (S)-Malate <=> Fumarate + H2O (R01082, EC 4.2.1.2). Catalysed by fumarate hydratase, class II: fumC (NDN11_09980).
- Crotonoyl-CoA <=> (S)-3-Hydroxybutanoyl-CoA. (S)-3-Hydroxybutanoyl-CoA <=> Crotonoyl-CoA + H2O (R03026, EC 4.2.1.17). Catalysed by 3-hydroxyacyl-CoA dehydrogenase / enoyl-CoA hydratase / 3-hydroxybutyryl-CoA epimerase / enoyl-CoA isomerase: fadB.
- (S)-3-Hydroxybutanoyl-CoA <=> Acetoacetyl-CoA. (S)-3-Hydroxybutanoyl-CoA + NAD+ <=> Acetoacetyl-CoA + NADH + H+ (R01975, EC 1.1.1.35). Catalysed by 3-hydroxyacyl-CoA dehydrogenase / enoyl-CoA hydratase / 3-hydroxybutyryl-CoA epimerase / enoyl-CoA isomerase: fadB.
- Phosphoenolpyruvate => Oxaloacetate. Orthophosphate + Oxaloacetate <=> H2O + Phosphoenolpyruvate + CO2 (R00345, EC 4.1.1.31). Catalysed by phosphoenolpyruvate carboxylase: ppc (NDN11_00190).
- Succinate <=> Succinyl-CoA. ATP + Succinate + CoA <=> ADP + Orthophosphate + Succinyl-CoA (R00405, EC 6.2.1.5). Catalysed by succinyl-CoA synthetase alpha subunit: sucD (NDN11_13980); succinyl-CoA synthetase beta subunit: sucC (NDN11_13985).
- D-Glyceraldehyde 3-phosphate <=> Glycerone phosphate (R01015, EC 5.3.1.1). Catalysed by triosephosphate isomerase (TIM): tpiA (NDN11_16400).
- D-Ribose 5-phosphate <=> D-Ribulose 5-phosphate (R01056, EC 5.3.1.6). Catalysed by ribose 5-phosphate isomerase A: rpiA (NDN11_08330).
- Glycine => Ammonia. Glycine + Tetrahydrofolate + NAD+ <=> 5,10-Methylenetetrahydrofolate + Ammonia + CO2 + NADH + H+ (R01221, EC 1.4.1.27). Catalysed by dihydrolipoyl dehydrogenase: lpdA (NDN11_13990).
- Dihydrolipoylprotein => Lipoylprotein. Dihydrolipoylprotein + NAD+ <=> Lipoylprotein + NADH + H+ (R03815, EC 1.8.1.4). Catalysed by dihydrolipoyl dehydrogenase: lpdA.
- O-Phospho-L-serine => L-Serine. O-Phospho-L-serine + H2O <=> L-Serine + Orthophosphate (R00582, EC 3.1.3.3). Catalysed by phosphoserine phosphatase: serB (NDN11_00400).
- L-Serine => O-Acetyl-L-serine. L-Serine + Acetyl-CoA <=> O-Acetyl-L-serine + CoA (R00586, EC 2.3.1.30). Catalysed by serine O-acetyltransferase: cysE (NDN11_10915).
- Pyruvate => Acetyl-CoA. Pyruvate + CoA + NAD+ <=> Acetyl-CoA + CO2 + NADH + H+ (R00209, EC 1.2.1.104). Catalysed by pyruvate dehydrogenase E1 component: aceE (NDN11_00815); dihydrolipoyl dehydrogenase: lpdA.
- 2-Oxoglutarate => Succinyl-CoA. 2-Oxoglutarate + CoA + NAD+ <=> Succinyl-CoA + CO2 + NADH + H+ (R08549, EC 1.2.1.105). Catalysed by dihydrolipoyl dehydrogenase: lpdA; 2-oxoglutarate dehydrogenase E2 component (dihydrolipoamide succinyltransferase): odhB (NDN11_13995).
- L-Serine => Ammonia + Pyruvate. L-Serine <=> Pyruvate + Ammonia (R00220, EC 4.3.1.19). Catalysed by threonine dehydratase: ilvA (NDN11_08325).

Other genes on the map
- prpB (NDN11_17595): methylisocitrate lyase [K03417; EC 4.1.3.30]

Modules complete in this genome
- Citrate cycle, second carbon oxidation, 2-oxoglutarate => oxaloacetate (M00011)
- Pentose phosphate pathway, non-oxidative phase, fructose-6P => ribose-5P (M00007)
- Phosphate acetyltransferase-acetate kinase pathway, acetyl-CoA => acetate (M00579)
